One subsystem of iBT721_standlized (Lactobacillus_reuteri_MM41A_GEM), a genome-scale metabolic model of Lactiplantibacillus plantarum WCFS1: 11 reactions and 12 genes.
The model file names no subsystems; reactions are grouped by the subsystem or pathway that their identifiers have in BiGG, VMH, KEGG or MetaCyc, so a group may be only a fragment of its pathway.

reaction | equation | compartment | EC | gene rule | PMID
phosphoribosylpyrophosphate synthetase | ATP(4-) + alpha-D-Ribose 5-phosphate <-> AMP + H+ + 5-Phospho-alpha-D-ribose 1-diphosphate | cytosol | 2.7.6.1 | lp_0471 or lp_2166 | -
ATP phosphoribosyltransferase | ATP(4-) + 5-Phospho-alpha-D-ribose 1-diphosphate -> Diphosphate + 1-(5-Phosphoribosyl)-ATP | cytosol | 2.4.2.17 | lp_2560 | -
phosphoribosyl ATP pyrophosphatase | H2O + 1-(5-Phosphoribosyl)-ATP -> H+ + Diphosphate + 1-(5-Phosphoribosyl)-AMP | cytosol | 3.6.1.31 | lp_2552 | -
phosphoribosyl AMP cyclohydrolase | H2O + H+ + 1-(5-Phosphoribosyl)-AMP -> 1-(5-Phosphoribosyl)-5-[(5-phosphoribosylamino)methylideneamino]imidazole-4-carboxamide | cytosol | 3.5.4.19 | lp_2553 | -
1 5 phosphoribosyl 5 5 phosphoribosylamino methylideneamino imidazole 4 carboxamide isomerase | 1-(5-Phosphoribosyl)-5-[(5-phosphoribosylamino)methylideneamino]imidazole-4-carboxamide <-> 5-[(5-phospho-1-deoxyribulos-1-ylamino)methylideneamino]-1-(5-phosphoribosyl)imidazole-4-carboxamide | cytosol | 5.3.1.16 | lp_2556 | -
Imidazole glycerol 3 phosphate synthase | L-Glutamine + 5-[(5-phospho-1-deoxyribulos-1-ylamino)methylideneamino]-1-(5-phosphoribosyl)imidazole-4-carboxamide -> 5-Amino-1-(5-Phospho-D-ribosyl)imidazole-4-carboxamide + D-erythro-1-(Imidazol-4-yl)glycerol 3-phosphate + L-Glutamate + 2 H+ | cytosol | 2.4.2.-, 4.1.3.-, 4.3.2. | lp_2554 and lp_2557 | -
imidazoleglycerol phosphate dehydratase | D-erythro-1-(Imidazol-4-yl)glycerol 3-phosphate + H+ -> H2O + 3-(Imidazol-4-yl)-2-oxopropyl phosphate | cytosol | 4.2.1.19 | lp_2558 | -
histidinol phosphate transaminase | L-Glutamate + 3-(Imidazol-4-yl)-2-oxopropyl phosphate -> 2-Oxoglutarate + H+ + L-Histidinol phosphate | cytosol | 2.6.1.9 | lp_2551 | -
histidinol phosphatase | H2O + L-Histidinol phosphate -> L-Histidinol + phosphate | cytosol | 3.1.3.15 | lp_2563 or lp_2558 | -
histidinol dehydrogenase | H2O + L-Histidinol + 2 NAD+ -> 3 H+ + L-Histidine + 2 NADH | cytosol | 1.1.1.23 | lp_2559 | -
histidine decarboxylase | H+ + L-Histidine -> CO2 + histamium | cytosol | 4.1.1.22, 4.1.1.28 | - | -

Genes: lp_2560, lp_2559, lp_2563, lp_2558, lp_2551, lp_2554, lp_2557, lp_2553, lp_2552, lp_2556, lp_0471, lp_2166

Subsystem: Histidine metabolism